PHAs Metabolism in an organism or community that the file does not name
Subsystem of universe_gramneg (cdanielmachado/carveme), a genome-scale metabolic model of an organism or community that the file does not name. It holds 82 reactions.
The model file names no subsystems; reactions are grouped by the subsystem or pathway that their identifiers have in BiGG, VMH, KEGG or MetaCyc, so a group may be only a fragment of its pathway.

1. 3 Hydroxyacyl ACPCoA Transacylase (3HAACOAT100)
   (R)-3-Hydroxydecanoyl-[acyl-carrier protein] + CoA ⇌ Acyl carrier protein + (R)-Hydroxydecanoyl-CoA  (cytosol)

2. 3 Hydroxyacyl ACPCoA Transacylase (3HAACOAT120)
   (R)-3-Hydroxydodecanoyl-[acyl-carrier protein] + CoA ⇌ Acyl carrier protein + (R)-3-Hydroxydodecanoyl-CoA  (cytosol)

3. 3 Hydroxyacyl ACPCoA Transacylase (3HAACOAT140)
   (R)-3-Hydroxytetradecanoyl-[acyl-carrier protein] + CoA ⇌ Acyl carrier protein + (R)-3-hydroxytetradecanoyl-coa  (cytosol)

4. 3 hydroxyacyl Coa dehydratase   3R  3 hydroxytetradecanoyl CoA (RECOAH6)
   (R)-3-hydroxytetradecanoyl-coa ⇌ H2O + Trans-Tetradec-2-enoyl-CoA  (cytosol)

5. R hydroxy acyl CoA thioesterase  C140 (RHACOAE140)
   (R)-3-hydroxytetradecanoyl-coa + H2O → 3 Hydroxytetradecanoic acid + CoA + H+  (cytosol)

6. R 3 Hydroxyacid Acyl CoA Synthetase  C140 (ACSPHAC140)
   3 Hydroxytetradecanoic acid + ATP + CoA → (R)-3-hydroxytetradecanoyl-coa + AMP + Diphosphate  (cytosol)

7. 3R  3 Hydroxyacyl CoANADP oxidoreductase (RHACOAR140), EC 1.1.1.36
   3-Oxotetradecanoyl-CoA + H+ + NADPH ⇌ (R)-3-hydroxytetradecanoyl-coa + NADP+  (cytosol)

8. 3 hydroxyacyl Coa dehydratase   3R  3 hydroxydodecanoyl CoA (RECOAH5)
   (R)-3-Hydroxydodecanoyl-CoA ⇌ Trans-Dodec-2-enoyl-CoA + H2O  (cytosol)

9. R hydroxy acyl CoA thioesterase  C120 (RHACOAE120)
   (R)-3-Hydroxydodecanoyl-CoA + H2O → 3 Hydroxydodecanoic acid + CoA + H+  (cytosol)

10. R 3 Hydroxyacid Acyl CoA Synthetase  C120 (ACSPHAC120)
   3 Hydroxydodecanoic acid + ATP + CoA → (R)-3-Hydroxydodecanoyl-CoA + AMP + Diphosphate  (cytosol)

11. R  Hydroxyacyl CoANADP oxidoreductase (RHACOAR120)
   3-Oxododecanoyl-CoA + H+ + NADPH ⇌ (R)-3-Hydroxydodecanoyl-CoA + NADP+  (cytosol)

12. 3 hydroxyacyl Coa dehydratase   3R  3 hydroxydecanoyl CoA (RECOAH4)
   (R)-Hydroxydecanoyl-CoA ⇌ Trans-Dec-2-enoyl-CoA + H2O  (cytosol)

13. R hydroxy acyl CoA thioesterase  C100 (RHACOAE100)
   (R)-Hydroxydecanoyl-CoA + H2O → 3 hydroxydecanoic acid + CoA + H+  (cytosol)

14. R 3 Hydroxyacid Acyl CoA Synthetase  C100 (ACSPHAC100)
   3 hydroxydecanoic acid + ATP + CoA → (R)-Hydroxydecanoyl-CoA + AMP + Diphosphate  (cytosol)

15. 3R  3 Hydroxyacyl CoANADP oxidoreductase (RHACOAR100), EC 1.1.1.36
   3-Oxodecanoyl-CoA + H+ + NADPH ⇌ (R)-Hydroxydecanoyl-CoA + NADP+  (cytosol)

16. R 3 Hydroxyacid Acyl CoA Synthetase  C40 (ACSPHAC40)
   ATP + (R)-3-Hydroxybutanoate + CoA → (R)-3-Hydroxybutyryl-CoA + AMP + Diphosphate  (cytosol)

17. 3 Hydroxy 4 Acetylthiobutanoyl CoA Hydrolase (HATBH)
   3 Hydroxy 4 acetylthiobutanyl CoA + H2O → 3 Hydroxy 4 acetylthiobutanoic acid + CoA + H+  (cytosol)

18. 3R  3 Hydroxyacyl CoANADP oxidoreductase (RHACOAR101)
   3 oxo 4Z decenoyl CoA + H+ + NADPH ⇌ 3 Hydroxy 4Z decenoyl CoA + NADP+  (cytosol)

19. 3 hydroxyacyl Coa dehydratase   R  3 hydroxy  4Z  decenyl CoA (RECOAH26)
   3 Hydroxy 4Z decenoyl CoA ⇌ 2 trans 4 cis decadienoyl CoA + H2O  (cytosol)

20. R hydroxy phenyl acyl CoA thioesterase  C101 (RHACOAEP101)
   3 Hydroxy 4Z decenoyl CoA + H2O → 3 Hydroxy 4Z decenic acid + CoA + H+  (cytosol)

21. R 3 Hydroxyacid Acyl CoA Synthetase  C101 (ACSPHAC101)
   3 Hydroxy 4Z decenic acid + ATP + CoA → 3 Hydroxy 4Z decenoyl CoA + AMP + Diphosphate  (cytosol)

22. R  Hydroxyacyl CoANADP oxidoreductase (RHACOAR121d6)
   3 oxo 6Z dodedecenyl CoA + H+ + NADPH ⇌ 3 hydroxy 6Z dodedecenyl CoA + NADP+  (cytosol)

23. 3 hydroxyacyl Coa dehydratase   R  3 hydroxy  6Z  dodedecenyl CoA (RECOAH25)
   3 hydroxy 6Z dodedecenyl CoA ⇌ Trans cis dodedec 2 6 dienoyl CoA + H2O  (cytosol)

24. R hydroxy acyl CoA thioesterase  C121d6 (RHACOAE121d6)
   3 hydroxy 6Z dodedecenyl CoA + H2O → 3 Hydroxydodecanoic 6 en acid + CoA + H+  (cytosol)

25. R 3 Hydroxyacid Acyl CoA Synthetase  C121d6 (ACSPHAC121d6)
   3 Hydroxydodecanoic 6 en acid + ATP + CoA → 3 hydroxy 6Z dodedecenyl CoA + AMP + Diphosphate  (cytosol)

26. R  Hydroxyacyl CoANADP oxidoreductase (RHACOAR141d5)
   3 oxo 5Z tetradecenyl CoA + H+ + NADPH ⇌ 3 hydroxy 5Z tetradecenyl CoA + NADP+  (cytosol)

27. 3 hydroxyacyl Coa dehydratase   3R  3 hydroxy  5Z  tetradecenyl CoA (RECOAH23)
   3 hydroxy 5Z tetradecenyl CoA ⇌ H2O + Trans cis tetradeca 2 5 dienoyl CoA  (cytosol)

28. R hydroxy acyl CoA thioesterase  C141 (RHACOAE141d5)
   3 hydroxy 5Z tetradecenyl CoA + H2O → 3 hydroxy 5Z tetradecenic acid + CoA + H+  (cytosol)

29. R 3 Hydroxyacid Acyl CoA Synthetase  C141 (ACSPHAC141d5)
   3 hydroxy 5Z tetradecenic acid + ATP + CoA → 3 hydroxy 5Z tetradecenyl CoA + AMP + Diphosphate  (cytosol)

30. R  Hydroxyacyl CoANADP oxidoreductase (RHACOAR142)
   3 oxo 5Z 8Z tetradec dienyl CoA + H+ + NADPH ⇌ 3 hydroxy 5Z 8Z tetradecedienyl CoA + NADP+  (cytosol)

31. 3 hydroxyacyl Coa dehydratase   3R  3 hydroxy 5Z 8Z  tetradecedienyl CoA (RECOAH24)
   3 hydroxy 5Z 8Z tetradecedienyl CoA ⇌ H2O + Trans cis cis tetradec 2 5 8 trienoyl CoA  (cytosol)

32. R hydroxy acyl CoA thioesterase  C142 (RHACOAE142)
   3 hydroxy 5Z 8Z tetradecedienyl CoA + H2O → 3 hydroxy 5Z 8Z tetradecedienic acid + CoA + H+  (cytosol)

33. R 3 Hydroxyacid Acyl CoA Synthetase  C142 (ACSPHAC142)
   3 hydroxy 5Z 8Z tetradecedienic acid + ATP + CoA → 3 hydroxy 5Z 8Z tetradecedienyl CoA + AMP + Diphosphate  (cytosol)

34. 3R  3 Hydroxyacyl CoANADP oxidoreductase (RHACOAR70)
   3 oxoheptanoyl CoA + H+ + NADPH ⇌ 3 Hydroxyheptanoyl CoA + NADP+  (cytosol)

35. 3 hydroxyacyl Coa dehydratase   3R  3 hydroxyheptanoyl CoA (RECOAH9)
   3 Hydroxyheptanoyl CoA ⇌ H2O + Hep 2 enoyl CoA  (cytosol)

36. R hydroxy acyl CoA thioesterase  C70 (RHACOAE70)
   3 Hydroxyheptanoyl CoA + H2O → 3 hydroxyheptanoic acid + CoA + H+  (cytosol)

37. R 3 Hydroxyacid Acyl CoA Synthetase  C70 (ACSPHAC70)
   3 hydroxyheptanoic acid + ATP + CoA → 3 Hydroxyheptanoyl CoA + AMP + Diphosphate  (cytosol)

38. 3R  3 Hydroxyacyl CoANADP oxidoreductase (RHACOAR90)
   3 Oxononanoyl CoA + H+ + NADPH ⇌ 3 Hydroxynonanoyl CoA + NADP+  (cytosol)

39. 3 hydroxyacyl Coa dehydratase   3R  3 hydroxynonanoyl CoA (RECOAH10)
   3 Hydroxynonanoyl CoA ⇌ H2O + Nona 2 enoyl CoA  (cytosol)

40. R hydroxy acyl CoA thioesterase  C90 (RHACOAE90)
   3 Hydroxynonanoyl CoA + H2O → 3 hydroxynonanoic acid + CoA + H+  (cytosol)

41. R 3 Hydroxyacid Acyl CoA Synthetase  C90 (ACSPHAC90)
   3 hydroxynonanoic acid + ATP + CoA → 3 Hydroxynonanoyl CoA + AMP + Diphosphate  (cytosol)

42. R  Hydroxyacyl CoANADP oxidoreductase (RHACOARP100)
   3 Oxophenyldecanoyl CoA + H+ + NADPH ⇌ 3 Hydroxyphenyldecanoyl CoA + NADP+  (cytosol)

43. 3 hydroxyacyl Coa dehydratase   3R  3 hydroxyphenyldecanoyl CoA (RECOAH11)
   3 Hydroxyphenyldecanoyl CoA ⇌ H2O + Phenyl deca 2 enoyl CoA  (cytosol)

44. R hydroxy phenyl acyl CoA thioesterase  Phenyl C100 (RHACOAEP100)
   3 Hydroxyphenyldecanoyl CoA + H2O → 3 Hydroxy 10 phenyldecanoic acid + CoA + H+  (cytosol)

45. R 3 Hydroxyacid Acyl CoA Synthetase  Phenyl C100 (ACSPHACP100)
   3 Hydroxy 10 phenyldecanoic acid + ATP + CoA → 3 Hydroxyphenyldecanoyl CoA + AMP + Diphosphate  (cytosol)

46. R  Hydroxyacyl CoANADP oxidoreductase (RHACOARP40)
   3 Oxophenylbutanoyl CoA + H+ + NADPH ⇌ 3 Hydroxyphenylbutanoyl CoA + NADP+  (cytosol)

47. 3 hydroxyacyl Coa dehydratase   3R  3 hydroxyphenylbutanoyl CoA (RECOAH17)
   3 Hydroxyphenylbutanoyl CoA ⇌ H2O + 4 Phenyl but 2 enoyl CoA  (cytosol)

48. R hydroxy phenyl acyl CoA thioesterase  Phenyl C40 (RHACOAEP40)
   3 Hydroxyphenylbutanoyl CoA + H2O → 3 Hydroxyphenylbutanoic acid + CoA + H+  (cytosol)

49. R 3 Hydroxyacid Acyl CoA Synthetase  Phenyl C40 (ACSPHACP40)
   3 Hydroxyphenylbutanoic acid + ATP + CoA → 3 Hydroxyphenylbutanoyl CoA + AMP + Diphosphate  (cytosol)

50. R  Hydroxyacyl CoANADP oxidoreductase (RHACOARP50)
   3 Oxophenylpentanoyl CoA + H+ + NADPH ⇌ 3 Hydroxyphenylpentanoyl CoA + NADP+  (cytosol)

51. 3 hydroxyacyl Coa dehydratase   3R  3 hydroxyphenylpentanoyl CoA (RECOAH16)
   3 Hydroxyphenylpentanoyl CoA ⇌ H2O + Phenyl pent 2 enoyl CoA  (cytosol)

52. R hydroxy phenyl acyl CoA thioesterase  Phenyl C50 (RHACOAEP50)
   3 Hydroxyphenylpentanoyl CoA + H2O → 3 Hydroxy 5 phenylpentanoic acic + CoA + H+  (cytosol)

53. R 3 Hydroxyacid Acyl CoA Synthetase  Phenyl C50 (ACSPHACP50)
   3 Hydroxy 5 phenylpentanoic acic + ATP + CoA → 3 Hydroxyphenylpentanoyl CoA + AMP + Diphosphate  (cytosol)

54. R  Hydroxyacyl CoANADP oxidoreductase (RHACOARP60)
   3 Oxophenylhexanoyl CoA + H+ + NADPH ⇌ 3 Hydroxyphenylhexanoyl CoA + NADP+  (cytosol)

55. 3 hydroxyacyl Coa dehydratase   3R  3 hydroxyphenylhexanoyl CoA (RECOAH15)
   3 Hydroxyphenylhexanoyl CoA ⇌ H2O + Phenyl hexa 2 enoyl CoA  (cytosol)

56. R hydroxy phenyl acyl CoA thioesterase  Phenyl C60 (RHACOAEP60)
   3 Hydroxyphenylhexanoyl CoA + H2O → 3 Hydroxy 6 phenylhexanoic acid + CoA + H+  (cytosol)

57. R 3 Hydroxyacid Acyl CoA Synthetase  Phenyl C60 (ACSPHACP60)
   3 Hydroxy 6 phenylhexanoic acid + ATP + CoA → 3 Hydroxyphenylhexanoyl CoA + AMP + Diphosphate  (cytosol)

58. R  Hydroxyacyl CoANADP oxidoreductase (RHACOARP70)
   3 Oxophenylheptanoyl CoA + H+ + NADPH ⇌ 3 Hydroxyphenylheptanoyl CoA + NADP+  (cytosol)

59. 3 hydroxyacyl Coa dehydratase   3R  3 hydroxyphenylheptanoyl CoA (RECOAH14)
   3 Hydroxyphenylheptanoyl CoA ⇌ H2O + Phenyl hepta 2 enoyl CoA  (cytosol)

60. R hydroxy phenyl acyl CoA thioesterase  Phenyl C70 (RHACOAEP70)
   3 Hydroxyphenylheptanoyl CoA + H2O → 3 Hydroxy 7 phenylheptanoic acid + CoA + H+  (cytosol)

61. R 3 Hydroxyacid Acyl CoA Synthetase  Phenyl C70 (ACSPHACP70)
   3 Hydroxy 7 phenylheptanoic acid + ATP + CoA → 3 Hydroxyphenylheptanoyl CoA + AMP + Diphosphate  (cytosol)

62. R  Hydroxyacyl CoANADP oxidoreductase (RHACOARP80)
   3 Oxophenyloctanoyl CoA + H+ + NADPH ⇌ 3 Hydroxyphenyloctanoyl CoA + NADP+  (cytosol)

63. 3 hydroxyacyl Coa dehydratase   3R  3 hydroxyphenyloctanoyl CoA (RECOAH13)
   3 Hydroxyphenyloctanoyl CoA ⇌ H2O + Phenyl octa 2 enoyl CoA  (cytosol)

64. R hydroxy phenyl acyl CoA thioesterase  Phenyl C80 (RHACOAEP80)
   3 Hydroxyphenyloctanoyl CoA + H2O → 3 Hydroxy 8 phenyloctanoic acid + CoA + H+  (cytosol)

65. R 3 Hydroxyacid Acyl CoA Synthetase  Phenyl C80 (ACSPHACP80)
   3 Hydroxy 8 phenyloctanoic acid + ATP + CoA → 3 Hydroxyphenyloctanoyl CoA + AMP + Diphosphate  (cytosol)

66. R  Hydroxyacyl CoANADP oxidoreductase (RHACOARP90)
   3 Oxophenylnonanoyl CoA + H+ + NADPH ⇌ 3 Hydroxyphenylnonanoyl CoA + NADP+  (cytosol)

67. 3 hydroxyacyl Coa dehydratase   3R  3 hydroxyphenylnonanoyl CoA (RECOAH12)
   3 Hydroxyphenylnonanoyl CoA ⇌ H2O + Phenyl nona 2 enoyl CoA  (cytosol)

68. R hydroxy phenyl acyl CoA thioesterase  Phenyl C90 (RHACOAEP90)
   3 Hydroxyphenylnonanoyl CoA + H2O → 3 Hydroxy 9 phenylnonanoic acid + CoA + H+  (cytosol)

69. R 3 Hydroxyacid Acyl CoA Synthetase  Phenyl C90 (ACSPHACP90)
   3 Hydroxy 9 phenylnonanoic acid + ATP + CoA → 3 Hydroxyphenylnonanoyl CoA + AMP + Diphosphate  (cytosol)

70. R  Hydroxyacyl CoANADP oxidoreductase (RHACOART60)
   3 Oxo 6 acetylthiohexanoyl CoA + H+ + NADPH ⇌ 3 Hydroxy 6 acetylthiohexanoyl CoA + NADP+  (cytosol)

71. 3 hydroxyacyl Coa dehydratase   3R  3 hydroxy 6 acetylthiohexanoyl CoA (RECOAH19)
   3 Hydroxy 6 acetylthiohexanoyl CoA ⇌ 6 acetylthiohex 2 enoyl CoA + H2O  (cytosol)

72. R hydroxy acetylthio acyl CoA thioesterase  Acetylthio C60 (RHACOAET60)
   3 Hydroxy 6 acetylthiohexanoyl CoA + H2O → 3 Hydroxy 6acetylthiohexanoic acid + CoA + H+  (cytosol)

73. R 3 Hydroxyacid Acyl CoA Synthetase  Acetylthio C60 (ACSPHACT60)
   3 Hydroxy 6acetylthiohexanoic acid + ATP + CoA → 3 Hydroxy 6 acetylthiohexanoyl CoA + AMP + Diphosphate  (cytosol)

74. R 3 Hydroxyacid Acyl CoA Synthetase  C160 (ACSPHAC160)
   3 Hydroxyhexadecanoic acid + ATP + CoA → 3 Hydroxyhexadecanoyl CoA + AMP + Diphosphate  (cytosol)

75. 3 hydroxyacyl Coa dehydratase   3R  3 hydroxyhexadecanoyl CoA (RECOAH7)
   3 Hydroxyhexadecanoyl CoA ⇌ H2O + Trans-Hexadec-2-enoyl-CoA  (cytosol)

76. R hydroxy acyl CoA thioesterase  C160 (RHACOAE160)
   3 Hydroxyhexadecanoyl CoA + H2O → 3 Hydroxyhexadecanoic acid + CoA + H+  (cytosol)

77. R 3 Hydroxyacid Acyl CoA Synthetase  C50 (ACSPHAC50)
   3 Hydroxypentanoic acid + ATP + CoA → 3 Hydroxpypentoyl CoA + AMP + Diphosphate  (cytosol)

78. 3 hydroxyacyl Coa dehydratase   3R  3 hydroxypentanoyl CoA (RECOAH8)
   3 Hydroxpypentoyl CoA ⇌ H2O + Pent-2-enoyl-CoA  (cytosol)

79. R hydroxy acyl CoA thioesterase  C50 (RHACOAE50)
   3 Hydroxpypentoyl CoA + H2O → 3 Hydroxypentanoic acid + CoA + H+  (cytosol)

80. R 3 Hydroxyacid Acyl CoA Synthetase  Acetylthio C40 (ACSPHACT40)
   3 Hydroxy 4 acetylthiobutanoic acid + ATP + CoA → 3 Hydroxy 4 acetylthiobutanyl CoA + AMP + Diphosphate  (cytosol)

81. 3 hydroxyacyl Coa dehydratase   3R  3 hydroxy 4 acetylthiobutanoyl CoA (RECOAH20)
   3 Hydroxy 4 acetylthiobutanyl CoA ⇌ 4 acetylthiobut 2 enoyl CoA + H2O  (cytosol)

82. R hydroxy acetylthio acyl CoA thioesterase  Acetylthio C40 (RHACOAET40)
   3 Hydroxy 4 acetylthiobutanyl CoA + H2O → 3 Hydroxy 4 acetylthiobutanoic acid + CoA + H+  (cytosol)